A KEGG organism pathway
Organism: Yersinia pseudotuberculosis PB1/+ (serotype 1B) (Prokaryotes > Bacteria > Enterobacteria > Yersinia)
Genes are placed on KEGG's reference pathway by orthology. The organism may not use every step.

## Reactions
- 3-[(3aS,4S,5R,7aS)-5-Hydroxy-7a-methyl-1-oxooctahydro-1H-inden-4-yl]-3-oxopropanoyl-CoA => Acetyl-CoA + (3aS,4S,5R,7aS)-5-Hydroxy-7a-methyl-1-oxooctahydro-1H-indene-4-carboxyl-CoA. 3-[(3aS,4S,5R,7aS)-5-Hydroxy-7a-methyl-1-oxooctahydro-1H-inden-4-yl]-3-oxopropanoyl-CoA + CoA <=> (3aS,4S,5R,7aS)-5-Hydroxy-7a-methyl-1-oxooctahydro-1H-indene-4-carboxyl-CoA + Acetyl-CoA (R13479, EC 2.3.1.16). Catalysed by acetyl-CoA acyltransferase: YPTS_0282, YPTS_2734.
- 9-Carboxy-6-methyl-3,7-dioxononanoyl-CoA => Acetyl-CoA + 7-Carboxy-4-methyl-5-oxoheptanoyl-CoA. 9-Carboxy-6-methyl-3,7-dioxononanoyl-CoA + CoA <=> 7-Carboxy-4-methyl-5-oxoheptanoyl-CoA + Acetyl-CoA (R13483, EC 2.3.1.16). Catalysed by acetyl-CoA acyltransferase: YPTS_0282, YPTS_2734.
- 3,24-Dioxocholest-4-en-26-oyl-CoA => Propanoyl-CoA + 3-Oxochol-4-en-24-oyl-CoA. 3,24-Dioxocholest-4-en-26-oyl-CoA + CoA <=> 3-Oxochol-4-en-24-oyl-CoA + Propanoyl-CoA (R13467, EC 2.3.1.16). Catalysed by acetyl-CoA acyltransferase: YPTS_0282, YPTS_2734.
- 3,22-Dioxochol-4-en-24-oyl-CoA => Acetyl-CoA + 3-Oxopregnene-20-carboxyl-CoA. 3,22-Dioxochol-4-en-24-oyl-CoA + CoA <=> 3-Oxopregnene-20-carboxyl-CoA + Acetyl-CoA (R13471, EC 2.3.1.16). Catalysed by acetyl-CoA acyltransferase: YPTS_0282, YPTS_2734.

Name of this pathway: Steroid degradation - Yersinia pseudotuberculosis PB1/+ (serotype 1B)
KEGG pathway ypb00984
Class: Metabolism > Xenobiotics biodegradation and metabolism
